AGORA 1.03 Cellulosimicrobium cellulans J36: Pyrimidine synthesis
Organism: Cellulosimicrobium cellulans J36
11 reactions and 14 genes.

1. Carbamoyl-Phosphate Synthase (Glutamine-Hydrolysing) (CBPS), EC 6.3.5.5
   2 ATP + L-glutamine + Water + Bicarbonate → 2 ADP + Carbamoyl phosphate + L-glutamate(1-) + 2 proton + hydrogenphosphate  (cytosol)
   Genes: g.216424.CDS.386 and g.216424.CDS.782

2. aspartate carbamoyltransferase (ASPCT), EC 2.1.3.2
   L-aspartate(1-) + Carbamoyl phosphate → N-Carbamoyl-L-aspartate + proton + hydrogenphosphate  (cytosol)
   Genes: g.216424.CDS.636

3. Dihydroorotase (DHORTS), EC 3.5.2.3
   (S)-dihydroorotate + Water ⇌ N-Carbamoyl-L-aspartate + proton  (cytosol)
   Genes: g.216424.CDS.794 or g.216424.CDS.2817

4. CTP Synthase (Glutamine) (CTPS2), EC 6.3.4.2
   ATP + L-glutamine + Water + UTP → ADP + CTP + L-glutamate(1-) + 2 proton + hydrogenphosphate  (cytosol)

5. dihydoorotic acid dehydrogenase (quinone8) (DHORD2)
   (S)-dihydroorotate + Ubiquinone-8 → Orotate + Ubiquinol-8  (cytosol)
   Genes: g.216424.CDS.2230

6. Orotidine-5-phosphate pyrophosphate phosphoribosyltransferase (OROTPT)
   Orotate + 5-Phospho-alpha-D-ribose 1-diphosphate → Orotidine 5-phosphate + Diphosphate  (cytosol)
   Genes: g.216424.CDS.289 or g.216424.CDS.800

7. Orotidine-5-Phosphate Decarboxylase (OMPDC), EC 4.1.1.23
   proton + Orotidine 5-phosphate → carbon dioxide + UMP  (cytosol)
   Genes: g.216424.CDS.679

8. dihydroorotic acid (menaquinone-8) (DHORD5)
   (S)-dihydroorotate + Menaquinone 8 → Menaquinol 8 + Orotate  (cytosol)
   Genes: g.216424.CDS.2230

9. thymidine kinase GTPThymidine (TMDK2)
   GTP + Thymidine → dTMP + GDP + proton  (cytosol)

10. Uridine Kinase (ATP:Uridine) (URIK1), EC 2.7.1.213, 2.7.1.48
   ATP + Uridine → ADP + proton + UMP  (cytosol)

11. yUMP synthetase (YUMPS)
   alpha-D-Ribose 5-phosphate + uracil ⇌ Water + Pseudouridine 5-phosphate  (cytosol)
   Genes: (g.216424.CDS.1626 and g.216424.CDS.1397) or unknown genes and g.216424.CDS.1824 and unknown gene and g.216424.CDS.1750 and g.216424.CDS.1243)